One subsystem of Phenylobacterium-zucineum (paromita98/RECONSTRUCTION-OF-GENOME-SCALE-METABOLIC-MODEL), a genome-scale metabolic model of Phenylobacterium zucineum: 6 reactions and 9 genes.

1. 4-Coumarate:CoA ligase (AMP-forming), EC 6.2.1.12
   ATP + CoA + 4-Coumarate -> H+ + AMP + PPi + 4-Coumaroyl-CoA  (cytosol)
   Genes: NC_011144_1_1290457_1292223 or NC_011144_1_2892896_2891127 or NC_011144_1_2937175_2938998 or NC_011144_1_604156_602423

2. Caffeate:CoA ligase (AMP-forming), EC 6.2.1.12
   ATP + CoA + Caffeate -> H+ + AMP + PPi + Caffeoyl-CoA  (cytosol)
   Genes: NC_011144_1_1290457_1292223 or NC_011144_1_2892896_2891127 or NC_011144_1_2937175_2938998 or NC_011144_1_604156_602423

3. Ferulate:CoA ligase (AMP-forming), EC 6.2.1.12
   ATP + CoA + Ferulate -> H+ + AMP + PPi + Feruloyl-CoA  (cytosol)
   Genes: NC_011144_1_1290457_1292223 or NC_011144_1_1326487_1327887 or NC_011144_1_1526219_1527736 or NC_011144_1_2136872_2138410 or NC_011144_1_2881995_2880433 or NC_011144_1_2892896_2891127 or NC_011144_1_2937175_2938998 or NC_011144_1_3738622_3737087 or NC_011144_1_604156_602423

4. Sinapate:CoA ligase (AMP-forming), EC 6.2.1.12
   ATP + CoA + Sinapate -> H+ + AMP + PPi + Sinapoyl-CoA  (cytosol)
   Genes: NC_011144_1_1290457_1292223 or NC_011144_1_2892896_2891127 or NC_011144_1_2937175_2938998 or NC_011144_1_604156_602423

5. trans-Cinnamate:CoA ligase (AMP-forming), EC 6.2.1.12
   ATP + CoA + (E)-Cinnamate -> H+ + AMP + PPi + Cinnamoyl-CoA  (cytosol)
   Genes: NC_011144_1_1290457_1292223 or NC_011144_1_2892896_2891127 or NC_011144_1_2937175_2938998 or NC_011144_1_604156_602423

6. 4-coumarate:CoA ligase (AMP-forming), EC 6.2.1.12
   ATP + CoA + 5-Hydroxyferulate -> AMP + PPi + 5-Hydroxyferuloyl-CoA  (cytosol)
   Genes: NC_011144_1_1290457_1292223 or NC_011144_1_2892896_2891127 or NC_011144_1_2937175_2938998 or NC_011144_1_604156_602423

Subsystem: flavonoid biosynthesis